Folate Metabolism in Escherichia coli str. K-12 substr. MG1655
Subsystem of E. coli pgi16h (JBEI/jqmm), a genome-scale metabolic model of Escherichia coli str. K-12 substr. MG1655. It holds 6 reactions and 8 genes.

reaction | equation | compartment | EC | gene rule | PMID
GCALDD: Glycolaldehyde dehydrogenase | Glycolaldehyde + H2O + Nicotinamide adenine dinucleotide -> Glycolate + 2 H + Nicotinamide adenine dinucleotide reduced | cytosol | 1.2.1.21 | aldA | -
FTHFD: Formyltetrahydrofolate deformylase | 10 Formyltetrahydrofolate + H2O -> Formate + H + 5 6 7 8 Tetrahydrofolate | cytosol | 3.5.1.10 | purU | -
GLYCL: Glycine Cleavage System | Glycine + Nicotinamide adenine dinucleotide + 5 6 7 8 Tetrahydrofolate -> CO2 + 5 10 Methylenetetrahydrofolate + Nicotinamide adenine dinucleotide reduced + Ammonium | cytosol | 1.4.4.2, 1.8.1.4, 2.1.2.10 | gcvH and gcvP and gcvT and lpd | -
MTHFD: Methylenetetrahydrofolate dehydrogenase (NADP) | 5 10 Methylenetetrahydrofolate + Nicotinamide adenine dinucleotide phosphate <-> H + 5 10 Methenyltetrahydrofolate + Nicotinamide adenine dinucleotide phosphate reduced | cytosol | 1.5.1.5 | folD | -
MTHFC: Methenyltetrahydrofolate cyclohydrolase | H2O + 5 10 Methenyltetrahydrofolate <-> 10 Formyltetrahydrofolate | cytosol | 1.5.1.15, 3.5.4.9 | folD | -
MTHFR2: 5,10-methylenetetrahydrofolate reductase (NADH) | H + 5 10 Methylenetetrahydrofolate + Nicotinamide adenine dinucleotide reduced -> 5 Methyltetrahydrofolate + Nicotinamide adenine dinucleotide | cytosol | 1.5.1.20 | metF | -

Genes: purU, aldA, gcvH, gcvP, gcvT, lpd, folD, metF